A KEGG organism pathway
Organism: Arcobacter aquimarinus (Prokaryotes > Bacteria > Campylobacterota > Arcobacter)
Genes are placed on KEGG's reference pathway by orthology. The organism may not use every step.

[Reaction sequence 1]
Step 1: ADP => dADP. dADP + Thioredoxin disulfide + H2O <=> Thioredoxin + ADP (R02017, EC 1.17.4.1). Catalysed by ribonucleoside-diphosphate reductase alpha chain: nrdA (AAQM_0012); ribonucleoside-diphosphate reductase beta chain: nrdB (AAQM_0013).
Step 2: dADP <=> dATP. ATP + dADP <=> ADP + dATP (R01137, EC 2.7.4.6). Catalysed by nucleoside-diphosphate kinase: ndk (AAQM_0338).
Step 3: New starting compound: GDP => dGDP. dGDP + Thioredoxin disulfide + H2O <=> GDP + Thioredoxin (R02019, EC 1.17.4.1). Catalysed by ribonucleoside-diphosphate reductase alpha chain: nrdA; ribonucleoside-diphosphate reductase beta chain: nrdB.
Step 4: dGDP <=> dGTP. ATP + dGDP <=> ADP + dGTP (R01857, EC 2.7.4.6). Catalysed by nucleoside-diphosphate kinase: ndk.
Step 5: New starting compound: CDP => dCDP. dCDP + Thioredoxin disulfide + H2O <=> Thioredoxin + CDP (R02024, EC 1.17.4.1). Catalysed by ribonucleoside-diphosphate reductase alpha chain: nrdA; ribonucleoside-diphosphate reductase beta chain: nrdB.
Step 6: dCDP <=> dCTP. ATP + dCDP <=> ADP + dCTP (R02326, EC 2.7.4.6). Catalysed by nucleoside-diphosphate kinase: ndk.
Step 7: New starting compound: UDP <=> dUDP. dUDP + Thioredoxin disulfide + H2O <=> Thioredoxin + UDP (R02018, EC 1.17.4.1). Catalysed by ribonucleoside-diphosphate reductase alpha chain: nrdA; ribonucleoside-diphosphate reductase beta chain: nrdB.
Step 8: dUDP <=> dUTP. ATP + dUDP <=> ADP + dUTP (R02331, EC 2.7.4.6). Catalysed by nucleoside-diphosphate kinase: ndk.

[Reaction sequence 2]
Step 1: IMP => Xanthosine 5'-phosphate. IMP + NAD+ + H2O <=> Xanthosine 5'-phosphate + NADH + H+ (R01130, EC 1.1.1.205). Catalysed by IMP dehydrogenase: guaB (AAQM_1566).
Step 2: Xanthosine 5'-phosphate => GMP. ATP + Xanthosine 5'-phosphate + Ammonia <=> AMP + Diphosphate + GMP (R01230, EC 6.3.5.2). Catalysed by GMP synthase (glutamine-hydrolysing): guaA (AAQM_0960), AAQM_1032. Alternatively: ATP + Xanthosine 5'-phosphate + L-Glutamine + H2O <=> AMP + Diphosphate + GMP + L-Glutamate (R01231, EC 6.3.5.2). Catalysed by GMP synthase (glutamine-hydrolysing): guaA, AAQM_1032.
Step 3: GMP <=> GDP. ATP + GMP <=> ADP + GDP (R00332, EC 2.7.4.8). Catalysed by guanylate kinase: gmk (AAQM_0578).
Step 4: GDP <=> GTP. ATP + GDP <=> ADP + GTP (R00330, EC 2.7.4.6). Catalysed by nucleoside-diphosphate kinase: ndk.

[Reaction sequence 3]
Step 1: UMP <=> UDP. ATP + UMP <=> ADP + UDP (R00158, EC 2.7.4.22). Catalysed by uridylate kinase: pyrH (AAQM_1774).
Step 2: UDP <=> UTP. ATP + UDP <=> ADP + UTP (R00156, EC 2.7.4.6). Catalysed by nucleoside-diphosphate kinase: ndk.
Step 3: UTP => CTP. ATP + UTP + Ammonia <=> ADP + Orthophosphate + CTP (R00571, EC 6.3.4.2). Catalysed by CTP synthase: pyrG (AAQM_2445). Alternatively: ATP + UTP + L-Glutamine + H2O <=> ADP + Orthophosphate + CTP + L-Glutamate (R00573, EC 6.3.4.2). Catalysed by CTP synthase: pyrG.
Step 4: CTP <=> CDP. ATP + CDP <=> ADP + CTP (R00570, EC 2.7.4.6). Catalysed by nucleoside-diphosphate kinase: ndk.

[Reaction sequence 4]
Step 1: IMP => N6-(1,2-Dicarboxyethyl)-AMP. GTP + IMP + L-Aspartate <=> GDP + Orthophosphate + N6-(1,2-Dicarboxyethyl)-AMP (R01135, EC 6.3.4.4). Catalysed by adenylosuccinate synthase: purA (AAQM_0112), AAQM_2439.
Step 2: N6-(1,2-Dicarboxyethyl)-AMP => AMP. N6-(1,2-Dicarboxyethyl)-AMP <=> Fumarate + AMP (R01083, EC 4.3.2.2). Catalysed by adenylosuccinate lyase: purB (AAQM_0011).
Step 3: AMP <=> ADP. ATP + AMP <=> 2 ADP (R00127, EC 2.7.4.3). Catalysed by adenylate kinase: adkII (AAQM_0824), adk (AAQM_0825).
Step 4: ADP <=> ATP. ATP + NDP <=> ADP + Nucleoside triphosphate (R00331, EC 2.7.4.6). Catalysed by nucleoside-diphosphate kinase: ndk.

[Reaction sequence 5 (genes listed for only part of it)]
Step 1: UDP <=> dUDP. Reaction R02018 (nrdA, nrdB), as in step 7 of reaction sequence 1.
Step 2: dUDP <=> dUTP. Reaction R02331 (ndk), as in step 8 of reaction sequence 1.
Step 3: dUTP => dUMP. Reaction R02100. No gene is listed for this step.
Step 4: dUMP => dTMP. 5,10-Methylenetetrahydrofolate + dUMP + NADPH + H+ <=> Tetrahydrofolate + dTMP + NADP+ (R06613, EC 2.1.1.148). Catalysed by thymidylate synthase (FAD): thy (AAQM_2538).
Step 5: dTMP => dTDP. ATP + dTMP <=> ADP + dTDP (R02094, EC 2.7.4.9). Catalysed by dTMP kinase: tmk (AAQM_1062).
Step 6: dTDP <=> dTTP. ATP + dTDP <=> ADP + dTTP (R02093, EC 2.7.4.6). Catalysed by nucleoside-diphosphate kinase: ndk.

[Reaction sequence 6 (genes listed for only part of it)]
Step 1: AMP => IMP. Reaction R00181. No gene is listed for this step.
Step 2: IMP => Inosine. IMP + H2O <=> Inosine + Orthophosphate (R01126, EC 3.1.3.5). Catalysed by 5'/3'-nucleotidase: umpG (AAQM_2453).
Step 3: From the substrate of step 1: AMP => Adenosine. AMP + H2O <=> Adenosine + Orthophosphate (R00183, EC 3.1.3.5). Catalysed by 5'/3'-nucleotidase: umpG.
Step 4: Adenosine => Inosine. Adenosine + H2O <=> Inosine + Ammonia (R01560, EC 3.5.4.4). Catalysed by purine-nucleoside/S-methyl-5'-thioadenosine phosphorylase / adenosine deaminase: AAQM_1322.
Step 5: Inosine <=> Hypoxanthine. Inosine + Orthophosphate <=> Hypoxanthine + alpha-D-Ribose 1-phosphate (R01863, EC 2.4.2.1). Catalysed by purine-nucleoside/S-methyl-5'-thioadenosine phosphorylase / adenosine deaminase: AAQM_1322; purine/pyrimidine-nucleoside phosphorylase: AAQM_0863, AAQM_1582.
Step 6: Hypoxanthine => Xanthine. Reaction R01768 or R01769. No gene is listed for this step.
Step 7: Xanthine => Urate. Reaction R02103 or R02107. No gene is listed for this step.

[Reaction sequence 7 (genes listed for only part of it)]
Step 1: GMP => Guanosine. GMP + H2O <=> Guanosine + Orthophosphate (R01227, EC 3.1.3.5). Catalysed by 5'/3'-nucleotidase: umpG.
Step 2: Guanosine <=> Guanine. Guanosine + Orthophosphate <=> Guanine + alpha-D-Ribose 1-phosphate (R02147, EC 2.4.2.1). Catalysed by purine-nucleoside/S-methyl-5'-thioadenosine phosphorylase / adenosine deaminase: AAQM_1322; purine/pyrimidine-nucleoside phosphorylase: AAQM_0863, AAQM_1582.
Step 3: Guanine => Xanthine. Reaction R01676. No gene is listed for this step.
Step 4: Xanthine => Urate. Reaction R02103 or R02107. No gene is listed for this step.

[Further reactions]
* Adenine <=> AMP. AMP + Diphosphate <=> Adenine + 5-Phospho-alpha-D-ribose 1-diphosphate (R00190, EC 2.4.2.7). Catalysed by adenine phosphoribosyltransferase: apt (AAQM_1759).
* dGTP => Deoxyguanosine. dGTP + H2O <=> Deoxyguanosine + Triphosphate (R01856, EC 3.1.5.1). Catalysed by dGTPase: dgt (AAQM_1195).
* dGMP => Deoxyguanosine. dGMP + H2O <=> Deoxyguanosine + Orthophosphate (R01968, EC 3.1.3.5). Catalysed by 5'/3'-nucleotidase: umpG.
* Guanine => GMP. GMP + Diphosphate <=> Guanine + 5-Phospho-alpha-D-ribose 1-diphosphate (R01229, EC 2.4.2.22). Catalysed by xanthine phosphoribosyltransferase: AAQM_0869.
* dGMP <=> dGDP. ATP + dGMP <=> ADP + dGDP (R02090, EC 2.7.4.8). Catalysed by guanylate kinase: gmk.
* Uracil => UMP. UMP + Diphosphate <=> Uracil + 5-Phospho-alpha-D-ribose 1-diphosphate (R00966, EC 2.4.2.9). Catalysed by uracil phosphoribosyltransferase: upp (AAQM_0872).
* UMP => Uridine. UMP + H2O <=> Uridine + Orthophosphate (R00963, EC 3.1.3.5). Catalysed by 5'/3'-nucleotidase: umpG.
* Uridine <=> Uracil. Uridine + Orthophosphate <=> Uracil + alpha-D-Ribose 1-phosphate (R01876, EC 2.4.2.2). Catalysed by purine/pyrimidine-nucleoside phosphorylase: AAQM_0863, AAQM_1582.
* CMP => Cytidine. CMP + H2O <=> Cytidine + Orthophosphate (R00511, EC 3.1.3.5). Catalysed by 5'/3'-nucleotidase: umpG.
* Cytidine <=> Cytosine. Cytidine + Orthophosphate <=> Cytosine + alpha-D-Ribose 1-phosphate (R02296, EC 2.4.2.2). Catalysed by purine/pyrimidine-nucleoside phosphorylase: AAQM_0863, AAQM_1582.
* dCMP => dUMP. dCMP + H2O <=> dUMP + Ammonia (R01663, EC 3.5.4.12). Catalysed by dCMP deaminase: AAQM_0037.
* dUMP => dUDP. ATP + dUMP <=> ADP + dUDP (R02098, EC 2.7.4.9). Catalysed by dTMP kinase: tmk.
* dUMP => Deoxyuridine. dUMP + H2O <=> Deoxyuridine + Orthophosphate (R02102, EC 3.1.3.5). Catalysed by 5'/3'-nucleotidase: umpG.
* dCMP => Deoxycytidine. dCMP + H2O <=> Deoxycytidine + Orthophosphate (R01664, EC 3.1.3.5). Catalysed by 5'/3'-nucleotidase: umpG.
* dTMP => Thymidine. dTMP + H2O <=> Thymidine + Orthophosphate (R01569, EC 3.1.3.5). Catalysed by 5'/3'-nucleotidase: umpG.
* Thymidine <=> Thymine. Thymidine + Orthophosphate <=> Thymine + 2-Deoxy-D-ribose 1-phosphate (R01570, EC 2.4.2.2). Catalysed by purine/pyrimidine-nucleoside phosphorylase: AAQM_0863, AAQM_1582.
* dTTP => dTMP. dTTP + H2O <=> dTMP + Diphosphate (R11323, EC 3.6.1.-). Catalysed by nucleoside triphosphate pyrophosphatase: maf (AAQM_2278).
* Adenosine <=> Adenine. Adenosine + Orthophosphate <=> Adenine + alpha-D-Ribose 1-phosphate (R01561, EC 2.4.2.1). Catalysed by purine-nucleoside/S-methyl-5'-thioadenosine phosphorylase / adenosine deaminase: AAQM_1322; purine/pyrimidine-nucleoside phosphorylase: AAQM_0863, AAQM_1582.
* Xanthine => Xanthosine 5'-phosphate. Xanthosine 5'-phosphate + Diphosphate <=> Xanthine + 5-Phospho-alpha-D-ribose 1-diphosphate (R02142, EC 2.4.2.22). Catalysed by xanthine phosphoribosyltransferase: AAQM_0869.
* Xanthosine 5'-phosphate => Xanthosine. Xanthosine 5'-phosphate + H2O <=> Xanthosine + Orthophosphate (R02719, EC 3.1.3.5). Catalysed by 5'/3'-nucleotidase: umpG.
* Xanthosine <=> Xanthine. Xanthosine + Orthophosphate <=> Xanthine + alpha-D-Ribose 1-phosphate (R02297, EC 2.4.2.1). Catalysed by purine/pyrimidine-nucleoside phosphorylase: AAQM_0863, AAQM_1582.
* ATP => dATP. ATP + Formate <=> dATP + CO2 + H2O (R11634, EC 1.1.98.6). Catalysed by ribonucleoside-triphosphate reductase (formate): nrdD2 (AAQM_1396).
* GTP => dGTP. GTP + Formate <=> dGTP + CO2 + H2O (R11633, EC 1.1.98.6). Catalysed by ribonucleoside-triphosphate reductase (formate): nrdD2.
* UTP => UMP. UTP + H2O <=> UMP + Diphosphate (R00662, EC 3.6.1.-). Catalysed by nucleoside triphosphate pyrophosphatase: maf; UTP pyrophosphatase: AAQM_0363.
* UTP => dUTP. UTP + Formate <=> dUTP + CO2 + H2O (R11635, EC 1.1.98.6). Catalysed by ribonucleoside-triphosphate reductase (formate): nrdD2.
* CTP => CMP. CTP + H2O <=> CMP + Diphosphate (R00515, EC 3.6.1.-). Catalysed by nucleoside triphosphate pyrophosphatase: maf.
* CTP => dCTP. CTP + Formate <=> dCTP + CO2 + H2O (R11636, EC 1.1.98.6). Catalysed by ribonucleoside-triphosphate reductase (formate): nrdD2.
* XTP => Xanthosine 5'-phosphate. XTP + H2O <=> Xanthosine 5'-phosphate + Diphosphate (R02720, EC 3.6.1.66). Catalysed by XTP/dITP diphosphohydrolase: AAQM_1844.
* dIDP <=> dITP. ATP + dIDP <=> ADP + dITP (R03530, EC 2.7.4.6). Catalysed by nucleoside-diphosphate kinase: ndk.
* dITP => 2'-Deoxyinosine 5'-phosphate. dITP + H2O <=> 2'-Deoxyinosine 5'-phosphate + Diphosphate (R03531, EC 3.6.1.66). Catalysed by XTP/dITP diphosphohydrolase: AAQM_1844.
* 2'-Deoxyinosine 5'-phosphate => Deoxyinosine. 2'-Deoxyinosine 5'-phosphate + H2O <=> Deoxyinosine + Orthophosphate (R12958, EC 3.1.3.5). Catalysed by 5'/3'-nucleotidase: umpG.
* IDP <=> ITP. ATP + IDP <=> ADP + ITP (R00722, EC 2.7.4.6). Catalysed by nucleoside-diphosphate kinase: ndk.
* dAMP <=> dADP. ATP + dAMP <=> ADP + dADP (R01547, EC 2.7.4.3). Catalysed by adenylate kinase: adkII, adk.
* dAMP => Deoxyadenosine. dAMP + H2O <=> Deoxyadenosine + Orthophosphate (R02088, EC 3.1.3.5). Catalysed by 5'/3'-nucleotidase: umpG.

This pathway is Nucleotide metabolism - Arcobacter aquimarinus.
KEGG pathway aaqi01232
Class: Pathway map

[Modules complete in this genome]
* Adenine ribonucleotide biosynthesis, IMP => ADP,ATP (M00049)
* Guanine ribonucleotide biosynthesis, IMP => GDP,GTP (M00050)
* Pyrimidine ribonucleotide biosynthesis, UMP => UDP/UTP,CDP/CTP (M00052)
* Deoxyribonucleotide biosynthesis, ADP/GDP/CDP/UDP => dATP/dGTP/dCTP/dUTP (M00053)
